Path2Models BMID000000140386: Valine, leucine and isoleucine degradation
Organism: Deinococcus deserti (strain VCD115 / DSM 17065 / LMG 22923)
28 reactions and 35 genes.
The model assigns no subsystems; reactions are grouped by the KEGG pathway of their KEGG reaction, so a group may be only a fragment of its pathway. Arrows are two-way because the pipeline did not curate directions.

1. succinyl-CoA:acetoacetate CoA-transferase, EC 2.8.3.5
   acetoacetate + succinyl-CoA(5-) <-> acetoacetyl-CoA(4-) + succinate(2-)  (intracellular)
   Genes: Deide_14840 or Deide_14850 or Deide_17100 or Deide_1p01290

2. Acetyl-CoA:acetyl-CoA C-acetyltransferase, EC 2.3.1.16, 2.3.1.9
   CoA + acetoacetyl-CoA(4-) <-> 2 acetyl-CoA(4-)  (intracellular)
   Genes: Deide_01560 or Deide_03560 or Deide_09670 or Deide_16670

3. acetyl-CoA:propanoyl-CoA 2-C-acetyltransferase, EC 2.3.1.16, 2.3.1.9
   CoA + 2-methylacetoacetyl-CoA(4-) <-> acetyl-CoA(4-) + propionyl-CoA(4-)  (intracellular)
   Genes: Deide_17240

4. R07600, EC 1.2.4.4
   H(+) + [Dihydrolipoyllysine-residue (2-methylpropanoyl)transferase] S-(2-methylpropanoyl)dihydrolipoyllysine + Thiamine diphosphate <-> 2-Methyl-1-hydroxypropyl-TPP + Enzyme N6-(lipoyl)lysine  (intracellular)
   Genes: Deide_23440 or Deide_23450

5. R07599, EC 1.2.4.4
   2 H(+) + 3-methyl-2-oxobutanoate + Thiamine diphosphate <-> CO(2) + 2-Methyl-1-hydroxypropyl-TPP  (intracellular)
   Genes: Deide_23440 or Deide_23450

6. R07603, EC 1.2.4.4
   2 H(+) + (S)-3-methyl-2-oxovalerate + Thiamine diphosphate <-> CO(2) + 2-Methyl-1-hydroxybutyl-TPP  (intracellular)
   Genes: Deide_23440 or Deide_23450 or Deide_20540 or Deide_22710

7. R07604, EC 1.2.4.4
   H(+) + [Dihydrolipoyllysine-residue (2-methylpropanoyl)transferase] S-(2-methylbutanoyl)dihydrolipoyllysine + Thiamine diphosphate <-> 2-Methyl-1-hydroxybutyl-TPP + Enzyme N6-(lipoyl)lysine  (intracellular)
   Genes: Deide_23440 or Deide_23450 or Deide_20540 or Deide_22710

8. enzyme N6-(dihydrolipoyl)lysine:NAD+ oxidoreductase, EC 1.8.1.4
   H(+) + NADH(2-) + Enzyme N6-(lipoyl)lysine <-> dihydrolipoylprotein + NAD(+)  (intracellular)
   Genes: Deide_20540 or Deide_22710 or Deide_21430 or Deide_21440 or Deide_23440 or Deide_23450 or Deide_03160 or Deide_03170 or Deide_03900 or Deide_03910 or Deide_23470

9. (S)-2-methylbutanoyl-CoA:enzyme N6-(dihydrolipoyl)lysine S-(2-methylbutanoyl)transferase, EC 2.3.1.168
   dihydrolipoylprotein + 2-methylbutanoyl-CoA <-> CoA + [Dihydrolipoyllysine-residue (2-methylpropanoyl)transferase] S-(2-methylbutanoyl)dihydrolipoyllysine  (intracellular)
   Genes: Deide_20540 or Deide_22710 or Deide_23440 or Deide_23450

10. (3R)-beta-leucine:NAD+ oxidoreductase(deaminating), EC 1.4.1.9
   H2O + (3R)-beta-leucine zwitterion + NAD(+) <-> H(+) + NADH(2-) + NH4(+) + 3-oxo-4-methylpentanoate  (intracellular)
   Genes: Deide_00380

11. L-leucine:NAD+ oxidoreductase (deaminating), EC 1.4.1.9
   H(+) + NADH(2-) + NH4(+) + 4-methyl-2-oxopentanoate <-> L-leucine zwitterion + H2O + NAD(+)  (intracellular)
   Genes: Deide_00380 or Deide_09200

12. L-Leucine:2-oxoglutarate aminotransferase, EC 2.6.1.42, 2.6.1.6, 2.6.1.67
   4-methyl-2-oxopentanoate + L-glutamate <-> L-leucine zwitterion + 2-oxoglutarate  (intracellular)
   Genes: Deide_09200 or Deide_00380 or MetaCyc_GHOM_1044_MONOMER

13. L-Valine:2-oxoglutarate aminotransferase, EC 2.6.1.42, 2.6.1.6
   3-methyl-2-oxobutanoate + L-glutamate <-> L-valine zwitterion + 2-oxoglutarate  (intracellular)
   Genes: Deide_09200 or Deide_00380 or MetaCyc_GHOM_1044_MONOMER

14. L-Isoleucine:2-oxoglutarate aminotransferase, EC 2.6.1.42, 2.6.1.67
   2-oxoglutarate + L-isoleucine zwitterion <-> (S)-3-methyl-2-oxovalerate + L-glutamate  (intracellular)
   Genes: Deide_09200 or Deide_00380 or MetaCyc_GHOM_1044_MONOMER

15. L-Isoleucine:oxygen oxidoreductase (deaminating), EC 1.4.3.2
   H2O + L-isoleucine zwitterion + dioxygen <-> NH4(+) + hydrogen peroxide + (S)-3-methyl-2-oxovalerate  (intracellular)
   Genes: Deide_09200

16. L-Valine:NAD+ oxidoreductase(deaminating), EC 1.4.1.23, 1.4.1.9
   H(+) + NADH(2-) + NH4(+) + 3-methyl-2-oxobutanoate <-> L-valine zwitterion + H2O + NAD(+)  (intracellular)
   Genes: Deide_00380 or Deide_09200

17. (S)-Methylmalonate semialdehyde:NAD+ oxidoreductase, EC 1.2.1.3
   H2O + NAD(+) + (S)-methylmalonate semialdehyde <-> 2 H(+) + NADH(2-) + methylmalonate(2-)  (intracellular)
   Genes: Deide_21140 or Deide_2p00500

18. 3-Hydroxy-2-methylpropanoate:NAD+ oxidoreductase, EC 1.1.1.31, 1.1.1.35
   3-hydroxy-2-isobutyrate + NAD(+) <-> H(+) + NADH(2-) + (S)-methylmalonate semialdehyde  (intracellular)
   Genes: Deide_10300 or MetaCyc_GHOM_1161_MONOMER

19. R07602, EC 1.2.4.4
   H(+) + [Dihydrolipoyllysine-residue (2-methylpropanoyl)transferase] S-(3-methylbutanoyl)dihydrolipoyllysine + Thiamine diphosphate <-> 3-Methyl-1-hydroxybutyl-TPP + Enzyme N6-(lipoyl)lysine  (intracellular)
   Genes: Deide_23440 or Deide_23450

20. R07601, EC 1.2.4.4
   2 H(+) + 4-methyl-2-oxopentanoate + Thiamine diphosphate <-> CO(2) + 3-Methyl-1-hydroxybutyl-TPP  (intracellular)
   Genes: Deide_23440 or Deide_23450

21. (2S,3S)-3-Hydroxy-2-methylbutanoyl-CoA hydro-liase, EC 4.2.1.17
   H2O + 2-methylbut-2-enoyl-CoA <-> (2S,3S)-3-hydroxy-2-methylbutanoyl-CoA(4-)  (intracellular)
   Genes: Deide_20250

22. (R)-Methylmalonyl-CoA CoA-carbonylmutase, EC 5.4.99.2
   succinyl-CoA(5-) <-> (R)-methylmalonyl-CoA(5-)  (intracellular)
   Genes: Deide_08100 or Deide_11350 or Deide_15650

23. Methylmalonyl-CoA epimerase, EC 5.1.99.1
   (R)-methylmalonyl-CoA(5-) <-> (S)-methylmalonyl-CoA(5-)  (intracellular)
   Genes: Deide_16310

24. (S)-3-Hydroxyisobutyryl-CoA hydro-lyase, EC 4.2.1.17
   H2O + methacrylyl-CoA <-> (S)-3-hydroxyisobutyryl-CoA  (intracellular)
   Genes: Deide_20250

25. 2-methylpropanoyl-CoA:(acceptor) 2,3-oxidoreductase, EC 1.3.8.1, 1.3.8.7, 1.3.99.-, 1.3.99.12
   AH2 + methacrylyl-CoA <-> isobutyryl-CoA + an oxidized electron acceptor  (intracellular)
   Genes: Deide_10160 or Deide_2p01990 or Deide_2p02090

26. (S)-2-methylbutanoyl-CoA:acceptor 2,3-oxidoreductase, EC 1.3.8.1, 1.3.8.7, 1.3.99.12, 1.3.99.2, 1.3.99.3
   AH2 + 2-methylbut-2-enoyl-CoA <-> 2-methylbutanoyl-CoA + an oxidized electron acceptor  (intracellular)
   Genes: Deide_10160 or Deide_2p01990 or Deide_2p02090

27. 3-methylbutanoyl-CoA:(acceptor) 2,3-oxidoreductase, EC 1.3.8.4, 1.3.8.7, 1.3.99.10, 1.3.99.3
   H(+) + isovaleryl-CoA + FAD <-> H(+) + FADH2 + 3-methylbut-2-enoyl-CoA  (intracellular)
   Genes: Deide_10160 or Deide_2p01990

28. 3-Hydroxyisopentyl-CoA hydro-lyase, EC 4.2.1.17
   H2O + 3-methylbut-2-enoyl-CoA <-> 3-hydroxyisovaleryl-CoA  (intracellular)
   Genes: Deide_20250

Genes: Deide_20540, Deide_22710, Deide_21430, Deide_21440, Deide_23440, Deide_23450, Deide_03160, Deide_03170, Deide_03900, Deide_03910, Deide_23470, Deide_01560, Deide_03560, Deide_09670, Deide_16670, Deide_14840, Deide_14850, Deide_17100, Deide_1p01290, Deide_00380, Deide_20250, Deide_09200, MetaCyc_GHOM_1044_MONOMER, Deide_17240, Deide_08100, Deide_11350, Deide_15650, Deide_16310, Deide_21140, Deide_2p00500, Deide_10300, MetaCyc_GHOM_1161_MONOMER, Deide_10160, Deide_2p01990, Deide_2p02090